A KEGG organism pathway
Organism: Ferriphaselus amnicola (Prokaryotes > Bacteria > Betaproteobacteria > Ferriphaselus)
Genes are placed on KEGG's reference pathway by orthology. The organism may not use every step.
Only part of this genome's gene assignments is listed here.

## Reaction sequence 1 (genes listed for only part of it)
1. Oxaloacetate + Acetyl-CoA => Citrate. Citrate + CoA <=> Acetyl-CoA + H2O + Oxaloacetate (R00351, EC 2.3.3.1). Catalysed by citrate synthase: OYT1_ch0712.
2. Citrate => Isocitrate. Citrate <=> cis-Aconitate + H2O (R01325, EC 4.2.1.3). Catalysed by aconitate hydratase A / 2-methylisocitrate dehydratase: OYT1_ch1413. Then: Isocitrate <=> cis-Aconitate + H2O (R01900, EC 4.2.1.3). Catalysed by aconitate hydratase A / 2-methylisocitrate dehydratase: OYT1_ch1413. Alternatively: Citrate <=> Isocitrate (R01324, EC 4.2.1.3). Catalysed by aconitate hydratase A / 2-methylisocitrate dehydratase: OYT1_ch1413.
3. Isocitrate => 2-Oxoglutarate. Reaction R01899 then R00268 or R00267 or R00709.

## Reaction sequence 2
1. 3-Methyl-2-oxobutanoic acid + Acetyl-CoA => alpha-Isopropylmalate. alpha-Isopropylmalate + CoA <=> Acetyl-CoA + 3-Methyl-2-oxobutanoic acid + H2O (R01213, EC 2.3.3.13). Catalysed by 2-isopropylmalate synthase: OYT1_ch2148.
2. alpha-Isopropylmalate => (2R,3S)-3-Isopropylmalate. alpha-Isopropylmalate <=> 2-Isopropylmaleate + H2O (R03968, EC 4.2.1.33). Catalysed by 3-isopropylmalate/(R)-2-methylmalate dehydratase large subunit: OYT1_ch1742; 3-isopropylmalate/(R)-2-methylmalate dehydratase small subunit: OYT1_ch1740. Then: (2R,3S)-3-Isopropylmalate <=> 2-Isopropylmaleate + H2O (R04001, EC 4.2.1.33). Catalysed by 3-isopropylmalate/(R)-2-methylmalate dehydratase large subunit: OYT1_ch1742; 3-isopropylmalate/(R)-2-methylmalate dehydratase small subunit: OYT1_ch1740.
3. (2R,3S)-3-Isopropylmalate => 4-Methyl-2-oxopentanoate. (2R,3S)-3-Isopropylmalate + NAD+ <=> (2S)-2-Isopropyl-3-oxosuccinate + NADH + H+ (R04426, EC 1.1.1.85). Catalysed by 3-isopropylmalate dehydrogenase: OYT1_ch1739. Then: 4-Methyl-2-oxopentanoate + CO2 <=> (2S)-2-Isopropyl-3-oxosuccinate (R01652). Non-enzymatic.

## Reaction sequence 3 (genes listed for only part of it)
1. Pyruvate => (R)-2-Methylmalate. Reaction R07399.
2. (R)-2-Methylmalate => 2-Methylmaleate. (R)-2-Methylmalate <=> 2-Methylmaleate + H2O (R03896, EC 4.2.1.35). Catalysed by 3-isopropylmalate/(R)-2-methylmalate dehydratase large subunit: OYT1_ch1742; 3-isopropylmalate/(R)-2-methylmalate dehydratase small subunit: OYT1_ch1740.
3. 2-Methylmaleate => D-erythro-3-Methylmalate. 2-Methylmaleate + H2O <=> D-erythro-3-Methylmalate (R03898, EC 4.2.1.35). Catalysed by 3-isopropylmalate/(R)-2-methylmalate dehydratase large subunit: OYT1_ch1742; 3-isopropylmalate/(R)-2-methylmalate dehydratase small subunit: OYT1_ch1740.
4. D-erythro-3-Methylmalate => 2-Oxobutanoate. 2-Oxobutanoate + CO2 + NADH + H+ <=> D-erythro-3-Methylmalate + NAD+ (R00994, EC 1.1.1.85). Catalysed by 3-isopropylmalate dehydrogenase: OYT1_ch1739.

## Further reactions
- Pyruvate => (S)-2-Acetolactate. (S)-2-Acetolactate + CO2 <=> 2 Pyruvate (R00226, EC 2.2.1.6). Catalysed by acetolactate synthase I/II/III large subunit: OYT1_ch2081; acetolactate synthase I/III small subunit: OYT1_ch2080.
- 3-Methyl-2-oxobutanoic acid <=> L-Valine. L-Valine + 2-Oxoglutarate <=> 3-Methyl-2-oxobutanoic acid + L-Glutamate (R01214, EC 2.6.1.42). Catalysed by branched-chain amino acid aminotransferase: OYT1_ch1527.
- 2-Oxobutanoate => (S)-2-Aceto-2-hydroxybutanoate. Pyruvate + 2-Oxobutanoate <=> (S)-2-Aceto-2-hydroxybutanoate + CO2 (R08648, EC 2.2.1.6). Catalysed by acetolactate synthase I/II/III large subunit: OYT1_ch2081; acetolactate synthase I/III small subunit: OYT1_ch2080.
- (S)-3-Methyl-2-oxopentanoic acid <=> L-Isoleucine. L-Isoleucine + 2-Oxoglutarate <=> (S)-3-Methyl-2-oxopentanoic acid + L-Glutamate (R02199, EC 2.6.1.42). Catalysed by branched-chain amino acid aminotransferase: OYT1_ch1527.
- N-Acetyl-L-glutamate => N-Acetyl-L-glutamate 5-phosphate. ATP + N-Acetyl-L-glutamate <=> ADP + N-Acetyl-L-glutamate 5-phosphate (R02649, EC 2.7.2.8). Catalysed by acetylglutamate kinase: OYT1_ch2214.
- N-Acetyl-L-glutamate 5-semialdehyde => N-Acetylornithine. N-Acetylornithine + 2-Oxoglutarate <=> N-Acetyl-L-glutamate 5-semialdehyde + L-Glutamate (R02283, EC 2.6.1.11). Catalysed by acetylornithine/N-succinyldiaminopimelate aminotransferase: OYT1_ch1571.
- L-Aspartate => 4-Phospho-L-aspartate. ATP + L-Aspartate <=> ADP + 4-Phospho-L-aspartate (R00480, EC 2.7.2.4). Catalysed by aspartate kinase: OYT1_ch1888.
- 4-Phospho-L-aspartate => L-Aspartate 4-semialdehyde. L-Aspartate 4-semialdehyde + Orthophosphate + NADP+ <=> 4-Phospho-L-aspartate + NADPH + H+ (R02291, EC 1.2.1.11). Catalysed by aspartate-semialdehyde dehydrogenase: OYT1_ch1738.
- 2-Oxoglutarate <=> L-Glutamate. L-Alanine + 2-Oxoglutarate <=> Pyruvate + L-Glutamate (R00258, EC 2.6.1.2). Catalysed by alanine-synthesizing transaminase: OYT1_ch0531.
- Links 2-Oxoglutarate + L-Phenylalanine and L-Glutamate + Phenylpyruvate. L-Phenylalanine + 2-Oxoglutarate <=> Phenylpyruvate + L-Glutamate (R00694, EC 2.6.1.1). Catalysed by aspartate aminotransferase: OYT1_ch1505.
- Links 2-Oxoglutarate + L-Tyrosine and L-Glutamate + 3-(4-Hydroxyphenyl)pyruvate. L-Tyrosine + 2-Oxoglutarate <=> 3-(4-Hydroxyphenyl)pyruvate + L-Glutamate (R00734, EC 2.6.1.1). Catalysed by aspartate aminotransferase: OYT1_ch1505.
- 2-Oxoglutarate => Succinyl-CoA. 2-Oxoglutarate + CoA + NAD+ <=> Succinyl-CoA + CO2 + NADH + H+ (R08549, EC 1.2.1.105). Catalysed by 2-oxoglutarate dehydrogenase E1 component: OYT1_ch0713; dihydrolipoyl dehydrogenase: OYT1_ch2426; 2-oxoglutarate dehydrogenase E2 component (dihydrolipoamide succinyltransferase): OYT1_ch0714.
- 2-Oxoadipate => Glutaryl-CoA. 2-Oxoadipate + CoA + NAD+ <=> Glutaryl-CoA + CO2 + NADH + H+ (R01933, EC 1.2.1.-). Catalysed by dihydrolipoyl dehydrogenase: OYT1_ch2426; 2-oxoglutarate dehydrogenase E2 component (dihydrolipoamide succinyltransferase): OYT1_ch0714.
- Pyruvate => Acetyl-CoA. Pyruvate + CoA + NAD+ <=> Acetyl-CoA + CO2 + NADH + H+ (R00209, EC 1.2.1.104). Catalysed by pyruvate dehydrogenase E1 component: OYT1_ch2507; dihydrolipoyl dehydrogenase: OYT1_ch2426; pyruvate dehydrogenase E2 component (dihydrolipoyllysine-residue acetyltransferase): OYT1_ch2506.
- 3-Methyl-2-oxobutanoic acid => 2-Methylpropanoyl-CoA. 3-Methyl-2-oxobutanoic acid + CoA + NAD+ <=> 2-Methylpropanoyl-CoA + CO2 + NADH + H+ (R01210, EC 1.2.1.25). Catalysed by dihydrolipoyl dehydrogenase: OYT1_ch2426.
- 2-Oxobutanoate <=> (S)-2-Aminobutanoate. (S)-2-Aminobutanoate + 2-Oxoglutarate <=> 2-Oxobutanoate + L-Glutamate (R10991, EC 2.6.1.42). Catalysed by branched-chain amino acid aminotransferase: OYT1_ch1527.
- (S)-3-Methyl-2-oxopentanoic acid => (S)-2-Methylbutanoyl-CoA. (S)-3-Methyl-2-oxopentanoic acid + CoA + NAD+ <=> (S)-2-Methylbutanoyl-CoA + CO2 + NADH + H+ (R03171, EC 1.2.1.25). Catalysed by dihydrolipoyl dehydrogenase: OYT1_ch2426.
- Oxaloacetate <=> L-Aspartate. L-Aspartate + 2-Oxoglutarate <=> Oxaloacetate + L-Glutamate (R00355, EC 2.6.1.1). Catalysed by aspartate aminotransferase: OYT1_ch1505.
- alpha-Isopropylmalate => (2R,3S)-3-Isopropylmalate. (2R,3S)-3-Isopropylmalate <=> alpha-Isopropylmalate (R10170, EC 4.2.1.33). Catalysed by 3-isopropylmalate/(R)-2-methylmalate dehydratase large subunit: OYT1_ch1742; 3-isopropylmalate/(R)-2-methylmalate dehydratase small subunit: OYT1_ch1740.
- (2R,3S)-3-Isopropylmalate => 4-Methyl-2-oxopentanoate. (2R,3S)-3-Isopropylmalate + NAD+ <=> 4-Methyl-2-oxopentanoate + CO2 + NADH + H+ (R10052, EC 1.1.1.85). Catalysed by 3-isopropylmalate dehydrogenase: OYT1_ch1739.
- 4-Methyl-2-oxopentanoate <=> L-Leucine. L-Leucine + 2-Oxoglutarate <=> 4-Methyl-2-oxopentanoate + L-Glutamate (R01090, EC 2.6.1.42). Catalysed by branched-chain amino acid aminotransferase: OYT1_ch1527.
- 4-Methyl-2-oxopentanoate => 3-Methylbutanoyl-CoA. 4-Methyl-2-oxopentanoate + CoA + NAD+ <=> 3-Methylbutanoyl-CoA + CO2 + NADH + H+ (R01651, EC 1.2.1.25). Catalysed by dihydrolipoyl dehydrogenase: OYT1_ch2426.
- 2-(2'-Methylthio)ethylmalic acid <=> 3-(2'-Methylthio)ethylmalic acid (R08620, EC 4.2.1.170). Catalysed by 3-isopropylmalate/(R)-2-methylmalate dehydratase large subunit: OYT1_ch1742.
- Links 2-Oxo-5-methylthiopentanoic acid and Homomethionine. 2-Oxo-5-methylthiopentanoic acid + L-Amino acid <=> Homomethionine + 2-Oxo acid (R08622, EC 2.6.1.-). Catalysed by branched-chain amino acid aminotransferase: OYT1_ch1527.
- 2-(3'-Methylthio)propylmalic acid <=> 3-(3'-Methylthio)propylmalic acid (R08624, EC 4.2.1.170). Catalysed by 3-isopropylmalate/(R)-2-methylmalate dehydratase large subunit: OYT1_ch1742.
- Links 2-Oxo-6-methylthiohexanoic acid and Dihomomethionine. 2-Oxo-6-methylthiohexanoic acid + L-Amino acid <=> Dihomomethionine + 2-Oxo acid (R08626, EC 2.6.1.-). Catalysed by branched-chain amino acid aminotransferase: OYT1_ch1527.
- 2-(4'-Methylthio)butylmalic acid <=> 3-(4'-Methylthio)butylmalic acid (R08628, EC 4.2.1.170). Catalysed by 3-isopropylmalate/(R)-2-methylmalate dehydratase large subunit: OYT1_ch1742.
- 2-(5'-Methylthio)pentylmalic acid <=> 3-(5'-Methylthio)pentylmalic acid (R08634, EC 4.2.1.170). Catalysed by 3-isopropylmalate/(R)-2-methylmalate dehydratase large subunit: OYT1_ch1742.
- 2-(6'-Methylthio)hexylmalic acid <=> 3-(6'-Methylthio)hexylmalic acid (R08641, EC 4.2.1.170). Catalysed by 3-isopropylmalate/(R)-2-methylmalate dehydratase large subunit: OYT1_ch1742.
- 2-(7'-Methylthio)heptylmalic acid <=> 3-(7'-Methylthio)heptylmalic acid (R08645, EC 4.2.1.170). Catalysed by 3-isopropylmalate/(R)-2-methylmalate dehydratase large subunit: OYT1_ch1742.

Name of this pathway: 2-Oxocarboxylic acid metabolism - Ferriphaselus amnicola
KEGG pathway fam01210
Class: Pathway map

## Modules complete in this genome
- Valine/isoleucine biosynthesis, pyruvate => valine / 2-oxobutanoate => isoleucine (M00019)
- Ornithine biosynthesis, glutamate => ornithine (M00028)
- Citrate cycle, first carbon oxidation, oxaloacetate => 2-oxoglutarate (M00010)
- Citrate cycle, second carbon oxidation, 2-oxoglutarate => oxaloacetate (M00011)
- Leucine biosynthesis, 2-oxoisovalerate => 2-oxoisocaproate (M00432)
- Pyruvate oxidation, pyruvate => acetyl-CoA (M00307)
